Lahtvee2016 - Automatically generated model for S. cerevisiae - etoh20_3 (BioModels MODEL1511100002): Folate metabolism
Organism: Saccharomyces cerevisiae
3 reactions.

1. Dihydrofolate reductase (DFR1_2_OLD), EC 1.5.1.3
   dihydrofolate + NADPH → tetrahydrofolate + NADP(+)  (cytosol)

2. 5-formyltetrahydrofolate cyclo-ligase (U91__OLD), EC 6.3.3.2
   ATP + 10-formyltetrahydrofolate → ADP + 5-methyltetrahydrofolate + phosphate  (cytosol)

3. Dihydrofolate reductase (DFR1_1_OLD), EC 1.5.1.3
   dihydrofolate + NADPH → tetrahydrofolate + NADP(+)  (mitochondria)